# Starch and sucrose metabolism - Streptomyces sp. SM17
KEGG pathway stsm00500
Organism: Streptomyces sp. SM17 (Prokaryotes > Bacteria > Actinomycetota > Streptomyces)
Genes are placed on KEGG's reference pathway by orthology. The organism may not use every step.
Only part of this genome's gene assignments is listed here.
Class: Metabolism > Carbohydrate metabolism

[Reactions]
Starch => D-Glucose 1-phosphate. Starch + Orthophosphate <=> Amylose + D-Glucose 1-phosphate (R02111, EC 2.4.1.1). Catalysed by 4-alpha-glucanotransferase: malQ (B9S66_08435).
D-Glucose 6-phosphate <=> D-Fructose 6-phosphate (R00771, EC 5.3.1.9). Catalysed by glucose-6-phosphate isomerase: B9S66_05210.
alpha,alpha-Trehalose => alpha,alpha'-Trehalose 6-phosphate. alpha,alpha-Trehalose + Protein N(pi)-phospho-L-histidine <=> alpha,alpha'-Trehalose 6-phosphate + Protein histidine (R02780, EC 2.7.1.201). Catalysed by sugar PTS system EIIA component: B9S66_02570.
Maltose => Maltose 6'-phosphate. Protein N(pi)-phospho-L-histidine + Maltose <=> Protein histidine + Maltose 6'-phosphate (R04111, EC 2.7.1.208). Catalysed by sugar PTS system EIIA component: B9S66_02570.
Maltose => D-Glucose + Amylose. Amylose + n D-Glucose <=> n Maltose (R05196, EC 2.4.1.25). Catalysed by 4-alpha-glucanotransferase: malQ.
